L-phenylalanine biosynthesis I in Escherichia albertii
Subsystem of Escherichia_albertii_Metacyc (JunGeng/Microbiota-D3), a genome-scale metabolic model of Escherichia albertii. It holds 3 reactions and 5 genes.

reaction | equation | compartment | EC | gene rule | PMID
CHORISMATEMUT-RXN: chorismate mutase | chorismate ⇌ prephenate | system | 5.4.99.5 | WP_000200135.1 or tyrA [WP_000225199.1] | -
PREPHENATEDEHYDRAT-RXN: prephenate dehydratase | prephenate + H+ ⇌ CO2 + 3-phenyl-2-oxopropanoate + H2O | system | 4.2.1.51 | WP_000200135.1 | -
RXN-10814: phenylalanine aminotransferase;phenylalanine transaminase;glutamate:phenylpyruvate aminotransferase;glutamate:phenylalanine aminotransferase;L-phenylalanine aminotransferase;L-phenylalanine:2-oxoglutarate aminotransferase;L-phenylalanine transaminase | 2-oxoglutarate + L-phenylalanine ⇌ L-glutamate + 3-phenyl-2-oxopropanoate | system | 2.6.1.1, 2.6.1.57, 2.6.1.27 | WP_000208522.1 or aspC [WP_000462676.1] or WP_044709161.1 | -

Genes: WP_000200135.1, tyrA, WP_000208522.1, aspC, WP_044709161.1